Propanoate metabolism in Faecalibacterium prausnitzii
Subsystem of 853.0 (lanl/friendlyNets), a genome-scale metabolic model of Faecalibacterium prausnitzii. It holds 7 reactions and 9 genes.
The model file names no subsystems; reactions are grouped by the subsystem or pathway that their identifiers have in BiGG, VMH, KEGG or MetaCyc, so a group may be only a fragment of its pathway.

- H+ + D-methylmalonyl-CoA -> CO2 + Propionyl-CoA in the cytosol. (S)-methylmalonyl-CoA carboxy-lyase (propanoyl-CoA-forming) (EC 4.1.1.41, 4.1.1.94, 7.2.4.3), encoded by UYJ01689.1 or UYJ01687.1.
- CoA + 2-Oxobutyrate <-> Formate + Propionyl-CoA in the cytosol. propanoyl-CoA:formate C-propanoyltransferase (EC 2.3.1.-, 2.3.1.54), encoded by UYJ02609.1.
- Phosphate + Propionyl-CoA <-> Propionyl phosphate + CoA in the cytosol. propanoyl-CoA:phosphate propanoyltransferase (EC 2.3.1.-, 2.3.1.222, 2.3.1.8), encoded by UYJ01448.1.
- Glycerone-phosphate -> 2-Oxopropanal + Phosphate in the cytosol. glycerone-phosphate phosphate-lyase (methylglyoxal-forming) (EC 4.2.3.3), encoded by UYJ02239.1 or UYJ02169.1.
- NADPH + H+ + 2-Oxopropanal <-> Acetol + NADP in the cytosol. aldose reductase (methylglyoxal) (EC 1.1.1.-), encoded by UYJ01280.1.
- 1,2-Propanediol + NAD <-> L-Lactaldehyde + NADH + H+ in the cytosol. Propane-1,2-diol:NAD+ oxidoreductase (EC 1.1.1.77), encoded by UYJ01439.1.
- Propanal + NADH + H+ <-> Optal + NAD in the cytosol. Propane-1,3-diol:NAD+ 1-oxidoreductase (EC 1.1.1.1, 1.1.1.202), encoded by UYJ00705.1.